GCF_001423985 (apachecolab/GEM-Generation-Pipeline): Heavy Metal Tolerance
Organism: an organism or community that the file does not name
4 reactions and 3 genes.
The model file names no subsystems; reactions are grouped by the subsystem or pathway that their identifiers have in BiGG, VMH, KEGG or MetaCyc, so a group may be only a fragment of its pathway.

- Cadmium [cytosol] + H+ [periplasm] -> Cadmium [extracellular space] + H+ [cytosol]. Cadmium  Cd2  transport out via proton antiport  cytosolexternal, encoded by WP_056069121.1 and WP_056069124.1 and WP_056073226.1.
- Cadmium [periplasm] + H+ [periplasm] -> Cadmium [extracellular space] + H+ [cytosol]. Cadmium  Cd2  transport out via proton antiport  periplasmexternal, encoded by WP_056069121.1 and WP_056069124.1 and WP_056073226.1.
- H+ [periplasm] + Zinc [cytosol] -> H+ [cytosol] + Zinc [extracellular space]. Zinc  Zn2  transport out via proton antiport  cytosolexternal, encoded by (WP_056069121.1 and WP_056069124.1) or (WP_056069121.1 and WP_056069124.1 and WP_056073226.1).
- H+ [periplasm] + Zinc [periplasm] -> H+ [cytosol] + Zinc [extracellular space]. Zinc  Zn2  transport out via proton antiport  periplasmexternal, encoded by (WP_056069121.1 and WP_056069124.1) or (WP_056069121.1 and WP_056069124.1 and WP_056073226.1).

Genes: WP_056069121.1, WP_056069124.1, WP_056073226.1